Recon3D_consistent (saracardoso/Metabolic_Models): Transport, Mitochondrial (part 2 of 2)
Organism: Homo sapiens
433 reactions and 47 genes.
The model file names no subsystems; reactions are grouped by the subsystem or pathway that their identifiers have in BiGG, VMH, KEGG or MetaCyc, so a group may be only a fragment of its pathway.

- L-Carnitine [mitochondria] + Stearoylcarnitine [cytosol] ⇌ L-Carnitine [cytosol] + Stearoylcarnitine [mitochondria]. Octadecanoyl-l-carnitine:carnitine antiport (Cytosol to mitochondira), encoded by SLC22A9 or SLC22A1 or SLC25A20 or SLC25A29 or SLC22A4.
- L-Carnitine [cytosol] + Vaccenyl carnitine [mitochondria] ⇌ L-Carnitine [mitochondria] + Vaccenyl carnitine [cytosol]. HMR 2661, encoded by SLC22A9 or SLC22A1 or SLC25A20 or SLC25A29 or SLC22A4.
- 13Z-Octadecenoyl Coenzyme A + L-Carnitine ⇌ Coenzyme A + Octadecenoyl carnitine in the mitochondria. Carnitine O-Acetyltransferase, encoded by CRAT or CPT2.
- 10Z,13Z,16Z,19Z-Docosatetraenoylcarnitine [cytosol] + L-Carnitine [mitochondria] ⇌ 10Z,13Z,16Z,19Z-Docosatetraenoylcarnitine [mitochondria] + L-Carnitine [cytosol]. HMR 2740, encoded by SLC22A9 or SLC22A1 or SLC25A20 or SLC25A29 or SLC22A4.
- All-cis-10,13,16,19-docosatetraenoyl-CoA + L-Carnitine ⇌ 10Z,13Z,16Z,19Z-Docosatetraenoylcarnitine + Coenzyme A in the mitochondria. Carnitine O-Acetyltransferase, encoded by CRAT or CPT2.
- D-3-Amino-isobutanoate [cytosol] ⇌ D-3-Amino-isobutanoate [mitochondria]. Transport of 3aib D into mitochondria, no gene assigned.
- L-Glutamate 5-semialdehyde [mitochondria] ⇌ L-Glutamate 5-semialdehyde [cytosol]. Glutamate semi-aldehyde transport, mitochondrial, no gene assigned.
- DGTP [cytosol] → DGTP [mitochondria]. Transport of dGTP into mitochondria, no gene assigned.
- DTTP [cytosol] → DTTP [mitochondria]. Transport of dTTP into mitochondria, no gene assigned.
- Ubiquinol-10 [mitochondria] ⇌ Ubiquinol-10 [cytosol]. Transport of ubiquinol into cytosol, no gene assigned.
- Diphosphate [cytosol] ⇌ Diphosphate [mitochondria]. Diphopshate transporter, mitochondrial, no gene assigned.
- N-Acetylmethionine [cytosol] ⇌ N-Acetylmethionine [mitochondria]. Transport of N-Acetylmethionine, Intracellular, no gene assigned.
- Acetyl-Threonine [mitochondria] ⇌ Acetyl-Threonine [cytosol]. Intra-Cellular Transport of Acetyl-Threonine, no gene assigned.
- Acetyl Isoleucine (Chemspider Id: 9964364) [mitochondria] ⇌ Acetyl Isoleucine (Chemspider Id: 9964364) [cytosol]. Transport of Acetyl Isoleucine, Intracellular, no gene assigned.
- N-Acetylleucine [mitochondria] ⇌ N-Acetylleucine [cytosol]. Transport of Acetyl Leucine, Intracellular, no gene assigned.
- Acetylhomoserine [mitochondria] ⇌ Acetylhomoserine [cytosol]. Transport of Acetyl Homoserine, Intracellular, no gene assigned.
- Phenylacetylglycine [mitochondria] ⇌ Phenylacetylglycine [cytosol]. Transport of Phenylacetylglycine, Mitochondrial, no gene assigned.
- Hexanoate (n-C6:0) [mitochondria] ⇌ Hexanoate (n-C6:0) [cytosol]. Transport of Hexanoate (N-C6:0), Mitochondrial, no gene assigned.
- Phenylacetaldehyde [cytosol] ⇌ Phenylacetaldehyde [mitochondria]. Phenylacetaldehyde transport  mitochondrial, no gene assigned.
- Benzoate [cytosol] ⇌ Benzoate [mitochondria]. Intracellular Transport of Benzoate, no gene assigned.
- Phosphatidic acid (homo sapiens) [cytosol] ⇌ Phosphatidic acid (homo sapiens) [mitochondria]. Transport of Phosphatidate, Mitochondrial, no gene assigned.
- Methylmalonate [mitochondria] ⇌ Methylmalonate [cytosol]. Transport of Methylmalonate, Mitochondrial, no gene assigned.
- 3-Hydroxy-2-methylpropanoate [mitochondria] → 3-Hydroxy-2-methylpropanoate [cytosol]. Transport of 3-Hydroxy-Isobutyrate, Mitochondrial, no gene assigned.
- N-Acetyl-L-glutamate [cytosol] ⇌ N-Acetyl-L-glutamate [mitochondria]. Transport of N-Acetyl-L-Glutamate, Mitochondrial, no gene assigned.
- H+ [mitochondria] + Lipoamide [mitochondria] ⇌ H+ [cytosol] + Lipoamide [cytosol]. Transport of Lipoamide, Mitochondrial, no gene assigned.
- L-Homoserine [mitochondria] ⇌ L-Homoserine [cytosol]. Transport of L-Homoserine, Mitochondrial, no gene assigned.
- Phosphatidylglycerol (homo sapiens) [mitochondria] ⇌ Phosphatidylglycerol (homo sapiens) [cytosol]. Transport of Phosphatidylglycerol, Endoplasmatic Reticulum, no gene assigned.
- 4-Hydroxy-Butyrate [mitochondria] → 4-Hydroxy-Butyrate [cytosol]. Transport of 4-Hydroxy-Butyrate, Mitochondrial, no gene assigned.
- H+ [mitochondria] + Phenylpyruvate [mitochondria] ⇌ H+ [cytosol] + Phenylpyruvate [cytosol]. Transport of Phenylpyruvate via Proton Symport, Mitochondrial, encoded by MPC1 and MPC2.
- 2-methylbutyrylglycine [mitochondria] → 2-methylbutyrylglycine [cytosol]. 2-Methylbutyrylglycine Transport, Mitochondrial, no gene assigned.
- 3-methylcrotonoylglycine [mitochondria] → 3-methylcrotonoylglycine [cytosol]. 3-Methyl-Crotonyl-Glycine Transport, Mitochondrial, no gene assigned.
- H+ [cytosol] + (Z,Z,Z)-7,10,13-Hexadecatrienoic Acid [mitochondria] → H+ [mitochondria] + (Z,Z,Z)-7,10,13-Hexadecatrienoic Acid [cytosol]. Transport of 7, 10, 13-Hexadecatrienoic Acid into Cytosol, encoded by UCP1.
- Isovalerylglycine [mitochondria] → Isovalerylglycine [cytosol]. Isovalerylglycine Transport, Mitochondrial, no gene assigned.
- Isobutyrylglycine [mitochondria] → Isobutyrylglycine [cytosol]. Transport of Isobutyrylglycine into Cytosol, no gene assigned.
- Trans 4 Hydroxycinnamate [mitochondria] ⇌ Trans 4 Hydroxycinnamate [cytosol]. Transport of Trans-4-Coumarate, Mitochondrial, no gene assigned.
- 4-Hydroxybenzoate [cytosol] ⇌ 4-Hydroxybenzoate [mitochondria]. 4 Hydroxybenzoate mitochondrial transport, no gene assigned.
- Succinic semialdehyde [mitochondria] ⇌ Succinic semialdehyde [cytosol]. Transport of Succinic Semialdehyde, Mitochondrial, no gene assigned.
- 2-Methyl-3-Oxo-Valerate [mitochondria] → 2-Methyl-3-Oxo-Valerate [cytosol]. Transport of 2-Methyl-3-Oxo-Valerate, Mitochondrial, no gene assigned.
- Tetracosapentaenoyl coenzyme A, n-3 [cytosol] ⇌ Tetracosapentaenoyl coenzyme A, n-3 [mitochondria]. Fatty Acid Intracellular Transport, Mitochondrial, no gene assigned.
- 3-Methyl-Glutaconate [mitochondria] → 3-Methyl-Glutaconate [cytosol]. Transport of 3-Methyl-Glutaconate, Mitochondrial, no gene assigned.
- Pentanoyl Coenzyme A [cytosol] ⇌ Pentanoyl Coenzyme A [mitochondria]. HMR 0166, no gene assigned.
- Heptanoyl Coenzyme A [cytosol] ⇌ Heptanoyl Coenzyme A [mitochondria]. HMR 0172, no gene assigned.
- Nonanoyl Coenzyme A [cytosol] ⇌ Nonanoyl Coenzyme A [mitochondria]. HMR 0178, no gene assigned.
- Propionyl-Glycine [mitochondria] → Propionyl-Glycine [cytosol]. Transport of Propionyl-Glycine, Mitochondrial, no gene assigned.
- Cardiolipin (homo sapiens) [cytosol] ⇌ Cardiolipin (homo sapiens) [mitochondria]. HMR 0587, no gene assigned.
- 10,11-dihydro-12-epi-leukotriene B4 [cytosol] ⇌ 10,11-dihydro-12-epi-leukotriene B4 [mitochondria]. HMR 1284, no gene assigned.
- 5Beta-Cholestan-3Alpha,7Alpha,12Alpha,24(S)-Tetrol [cytosol] → 5Beta-Cholestan-3Alpha,7Alpha,12Alpha,24(S)-Tetrol [mitochondria]. HMR 1744, no gene assigned.
- 5Beta-Cholestane-3Alpha,7Alpha,24-Triol [cytosol] → 5Beta-Cholestane-3Alpha,7Alpha,24-Triol [mitochondria]. HMR 1745, no gene assigned.
- 3,7,24THCA [mitochondria] → 3,7,24THCA [cytosol]. HMR 1753, no gene assigned.
- 3alpha,7alpha,12alpha-Trihydroxy-5beta-cholestanoyl-CoA [cytosol] ⇌ 3alpha,7alpha,12alpha-Trihydroxy-5beta-cholestanoyl-CoA [mitochondria]. 7Alpha-Hydroxycholest-4-En-3-One 12Alpha-Hydroxylase, encoded by CYP8B1.
- Cholate c [mitochondria] → Cholate c [cytosol]. Cholate Coenzyme A Ligase, encoded by SLC27A5 or SLC27A2.
- NMN [cytosol] ⇌ NMN [mitochondria]. HMR 4266, no gene assigned.
- Protoporphyrin [cytosol] ⇌ Protoporphyrin [mitochondria]. HMR 4756, encoded by ABCB6.
- Dihydrolipoamide [cytosol] + H+ [cytosol] ⇌ Dihydrolipoamide [mitochondria] + H+ [mitochondria]. HMR 6408, no gene assigned.
- Deoxycytidine [cytosol] ⇌ Deoxycytidine [mitochondria]. Deoxycytidine facilated transport in mitochondria, encoded by SLC29A1 or SLC29A2.
- 25-Hydroxyvitamin D3 [cytosol] → 25-Hydroxyvitamin D3 [mitochondria]. 25-hydroxyvitamin D3 transport in mitochondria, no gene assigned.
- 10-formyltetrahydrofolate-[Glu](5) [mitochondria] → 10-formyltetrahydrofolate-[Glu](5) [cytosol]. 5-glutamyl-10FTHF transport, mitochondrial, no gene assigned.
- 10-formyltetrahydrofolate-[Glu](6) [mitochondria] → 10-formyltetrahydrofolate-[Glu](6) [cytosol]. 6-glutamyl-10FTHF transport, mitochondrial, no gene assigned.
- 10-formyltetrahydrofolate-[Glu](7) [mitochondria] → 10-formyltetrahydrofolate-[Glu](7) [cytosol]. 7-glutamyl-10FTHF transport, mitochondrial, no gene assigned.
- 11docrtsl c [cytosol] ⇌ 11docrtsl c [mitochondria]. 11-deoxycortisol intracellular transport, no gene assigned.
- 11-Deoxycorticosterone [cytosol] ⇌ 11-Deoxycorticosterone [mitochondria]. 11-deoxycorticosterone intracellular transport, no gene assigned.
- 4-Aminobutanoate [cytosol] ⇌ 4-Aminobutanoate [mitochondria]. 4 aminobutanoate mitochondrial transport via diffusion, no gene assigned.
- 4-Methylpentanal [cytosol] ⇌ 4-Methylpentanal [mitochondria]. 4-methylpentanal transport (mitochondria), no gene assigned.
- Haxglutamyl folate (DHF) [mitochondria] → Haxglutamyl folate (DHF) [cytosol]. 6-glutamyl-DHF transport,m mitochondrial, no gene assigned.
- Hexaglutamyl folate (THF) [mitochondria] → Hexaglutamyl folate (THF) [cytosol]. 6-glutamyl-THF transport,m mitochondrial, no gene assigned.
- Heptaglutamyl folate (THF) [mitochondria] → Heptaglutamyl folate (THF) [cytosol]. 7-glutamyl-THF transport,m mitochondrial, no gene assigned.
- Acetoacetate [cytosol] + H+ [cytosol] ⇌ Acetoacetate [mitochondria] + H+ [mitochondria]. Acetoacetate mitochondrial transport via H+ symport, encoded by SLC16A1.
- Acetaldehyde [mitochondria] ⇌ Acetaldehyde [cytosol]. Acetaldehyde mitochondrial diffusion, no gene assigned.
- Acetone [cytosol] + H+ [cytosol] ⇌ Acetone [mitochondria] + H+ [mitochondria]. Acetone mitochondrial transport via proton symport, encoded by SLC16A1.
- Acetone [mitochondria] → Acetone [extracellular space]. Free Diffusion, no gene assigned.
- Acetate [cytosol] + H+ [cytosol] ⇌ Acetate [mitochondria] + H+ [mitochondria]. Acetate mitochondrial transport via proton symport, no gene assigned.
- L-Asparagine [cytosol] → L-Asparagine [mitochondria]. L-asparagine transport, mitochondrial, no gene assigned.
- ADP [cytosol] + ATP [mitochondria] → ADP [mitochondria] + ATP [cytosol]. ADP/ATP transporter, mitochondrial (EC 2.7.4.6), encoded by SLC25A4 or SLC25A6 or SLC25A5.
- Beta-Alanine [cytosol] ⇌ Beta-Alanine [mitochondria]. Beta-alanine transport, mitochondria, no gene assigned.
- Butyrate (n-C4:0) [cytosol] + H+ [cytosol] ⇌ Butyrate (n-C4:0) [mitochondria] + H+ [mitochondria]. Butyrate mitochondrial transport via proton symport, reversible, encoded by SLC16A1.
- Choline [cytosol] ⇌ Choline [mitochondria]. Choline transport via diffusion (cytosol to mitochondria), no gene assigned.
- Corticosterone [cytosol] ⇌ Corticosterone [mitochondria]. Corticosterone intracellular transport, no gene assigned.
- Cytidine [cytosol] ⇌ Cytidine [mitochondria]. Cytidine facilated transport in mitochondria, encoded by SLC29A1.
- H+ [cytosol] + D-Lactate [cytosol] ⇌ H+ [mitochondria] + D-Lactate [mitochondria]. D lactate transport  mitochondrial, encoded by SLC16A1.
- ATP [mitochondria] + DATP [cytosol] → ATP [cytosol] + DATP [mitochondria]. DATP transport via ATP antiport, encoded by SLC25A19.
- ATP [mitochondria] + DTTP [cytosol] → ATP [cytosol] + DTTP [mitochondria]. DTTP transport via ATP antiport, encoded by SLC25A19.
- ADP [mitochondria] + DGTP [cytosol] → ADP [cytosol] + DGTP [mitochondria]. DGTP transport via ADP antiport, encoded by SLC25A19.
- L 2 Aminoadipate 6 semialdehyde [cytosol] + L 2 Aminoadipate [mitochondria] ⇌ L 2 Aminoadipate 6 semialdehyde [mitochondria] + L 2 Aminoadipate [cytosol]. Postulated transport reaction, no gene assigned.
- S-Adenosyl-L-methionine [cytosol] ⇌ S-Adenosyl-L-methionine [mitochondria]. S Adenosyl L methionine reversible transport  mitochondrial, no gene assigned.
- S-Adenosyl-L-homocysteine [mitochondria] + S-Adenosyl-L-methionine [cytosol] ⇌ S-Adenosyl-L-homocysteine [cytosol] + S-Adenosyl-L-methionine [mitochondria]. S-Adenosyl-L-methionine reversible transport, mitochondrial, encoded by SLC25A26 or SLC25A26 or SLC25A26.
- S-Adenosyl-L-homocysteine [cytosol] ⇌ S-Adenosyl-L-homocysteine [mitochondria]. S adenosyl L homocysteine reversible transport  mitochondrial, no gene assigned.
- Acetyl-Glycine [mitochondria] ⇌ Acetyl-Glycine [cytosol]. Intra-Cellular Transport of Acetyl-Glycine, no gene assigned.
- DATP [cytosol] → DATP [mitochondria]. Transport of dATP into mitochondria, no gene assigned.
- Dihydroxyacetone phosphate [mitochondria] → Dihydroxyacetone phosphate [cytosol]. Dihydroxyacetone phosphate transport  mitochondrial, no gene assigned.
- Ubiquinone-10 [cytosol] ⇌ Ubiquinone-10 [mitochondria]. Transport of ubiquinone into mitochondria, no gene assigned.
- L Saccharopine [cytosol] ⇌ L Saccharopine [mitochondria]. Transport of L-Saccharopinate, Intracellular, no gene assigned.
- Prostaglandin A2 [mitochondria] ⇌ Prostaglandin A2 [cytosol]. Transport of Prostaglandin A2, Intracellular, no gene assigned.
- N-Benzoylglycine [mitochondria] ⇌ N-Benzoylglycine [cytosol]. Intracellular Transport for Benzoyl-Glycine, no gene assigned.
- 5,10-Methylenetetrahydrofolate [cytosol] ⇌ 5,10-Methylenetetrahydrofolate [mitochondria]. 5,10-Methylenetetrahydrofolate transport from the cytosol to the mitochondria, no gene assigned.
- 2-Methyl-3-oxopropanoate [cytosol] → 2-Methyl-3-oxopropanoate [mitochondria]. Transport of 2-Methyl-3-Oxopropanoate, Mitochondrial, no gene assigned.
- 3 4 Hydroxyphenyl lactate [cytosol] + H+ [cytosol] ⇌ 3 4 Hydroxyphenyl lactate [mitochondria] + H+ [mitochondria]. Transport of 3-(4-Hydroxyphenyl)Lactate, Mitochondrial, no gene assigned.
- 3-Hydroxypropanoate [cytosol] ⇌ 3-Hydroxypropanoate [mitochondria]. Transport of 3-Hydroxypropionate, Mitochondrial, no gene assigned.
- Phosphatidyl glycerol phosphate (homo sapiens) [mitochondria] ⇌ Phosphatidyl glycerol phosphate (homo sapiens) [cytosol]. Transport of Phosphatidyl Glycerol Phosphate, Mitochondrial, no gene assigned.
- Prostaglandin E2 [mitochondria] ⇌ Prostaglandin E2 [cytosol]. Transport of Prostaglandin E2, Mitochondrial, no gene assigned.
- N-acetyl-L-cysteine [mitochondria] ⇌ N-acetyl-L-cysteine [cytosol]. Transport of N-Acetyl-L-Cysteine into Cytosol, no gene assigned.
- Agmatine [cytosol] ⇌ Agmatine [mitochondria]. Agmatine transport from cytosol to the mitochondria, no gene assigned.
- Butanoyl-CoA [cytosol] → Butanoyl-CoA [mitochondria]. Butanoyl-CoA transport (mitochondria), no gene assigned.
- Decanoyl-CoA (n-C10:0CoA) [cytosol] ⇌ Decanoyl-CoA (n-C10:0CoA) [mitochondria]. HMR 0182, no gene assigned.
- Undecanoyl Coenzyme A [cytosol] ⇌ Undecanoyl Coenzyme A [mitochondria]. HMR 0185, no gene assigned.
- Tiglyl Glycine [mitochondria] → Tiglyl Glycine [cytosol]. Transport of Tiglylglycine, Mitochondrial, no gene assigned.
- 3-Hydroxy-Glutarate [mitochondria] → 3-Hydroxy-Glutarate [cytosol]. Transport of 3-Hydroxy-Glutarate, Mitochondrial, no gene assigned.
- Glutaconate [mitochondria] → Glutaconate [cytosol]. Transport of Glutaconate, Mitochondrial, no gene assigned.
- 3-Hydroxyisovaleric Acid [mitochondria] → 3-Hydroxyisovaleric Acid [cytosol]. Transport of 3-Hydroxy-Isovalerate, Mitochondrial, no gene assigned.
- H+ [cytosol] + 7Z,10Z-Hexadecadienoic Acid [mitochondria] → H+ [mitochondria] + 7Z,10Z-Hexadecadienoic Acid [cytosol]. Transport of 7Z, 10Z-Hexadecadienoic Acid into Cytosol, encoded by UCP1.
- H+ [cytosol] + Trans-Delta-2-Heptadecanoic Acid [mitochondria] → H+ [mitochondria] + Trans-Delta-2-Heptadecanoic Acid [cytosol]. Transport of Trans-Delta-2-Heptadecanoic Acid, Mitochondrial, encoded by UCP1.
- 5,8,11,14,17-Eicosapentenoic Acid [mitochondria] + H+ [cytosol] → 5,8,11,14,17-Eicosapentenoic Acid [cytosol] + H+ [mitochondria]. Transport of 5, 8, 11, 14, 17-Eicosapentenoic Acid, Mitochondrial, encoded by UCP1.
- TetraHCA [mitochondria] → TetraHCA [cytosol]. HMR 1752, no gene assigned.
- 27-Hydroxycholesterol [cytosol] ⇌ 27-Hydroxycholesterol [mitochondria]. HMR 1764, no gene assigned.
- Tetracosatetraenoyl coenzyme A [cytosol] ⇌ Tetracosatetraenoyl coenzyme A [mitochondria]. Fatty Acid Intracellular Transport, Mitochondrial, no gene assigned.
- Tetracosapentaenoyl coenzyme A, n-6 [cytosol] ⇌ Tetracosapentaenoyl coenzyme A, n-6 [mitochondria]. Fatty Acid Intracellular Transport, Mitochondrial, no gene assigned.
- 5-Hydroperoxy-6-trans-8,11,14-cis-eicosatetraenoate [cytosol] ⇌ 5-Hydroperoxy-6-trans-8,11,14-cis-eicosatetraenoate [mitochondria]. HMR 0962, no gene assigned.
- 20-COOH-10,11-dihydro-LTB4 [cytosol] ⇌ 20-COOH-10,11-dihydro-LTB4 [mitochondria]. HMR 1243, no gene assigned.
- 3alpha,7alpha,12alpha-Trihydroxy-5beta-cholestanoate [cytosol] ⇌ 3alpha,7alpha,12alpha-Trihydroxy-5beta-cholestanoate [mitochondria]. Cholate Coenzyme A Ligase, encoded by SLC27A5 or SLC27A2.
- H+ [cytosol] + Succinyl-CoA [cytosol] ⇌ H+ [mitochondria] + Succinyl-CoA [mitochondria]. HMR 7757, encoded by DBI.
- Choloyl-CoA(4-) [cytosol] + H+ [cytosol] ⇌ Choloyl-CoA(4-) [mitochondria] + H+ [mitochondria]. HMR 7758, encoded by DBI.
- L-Lactaldehyde [cytosol] ⇌ L-Lactaldehyde [mitochondria]. HMR 8505, no gene assigned.
- (R)-S-Lactoylglutathione [cytosol] ⇌ (R)-S-Lactoylglutathione [mitochondria]. HMR 8510, no gene assigned.
- Indole 3 acetaldehyde [cytosol] ⇌ Indole 3 acetaldehyde [mitochondria]. Indole 3 acetaldehyde mitochondrial transport via diffusion, no gene assigned.
- Fe2+ [cytosol] → Fe2+ [mitochondria]. Iron  II  uptake  mitochondrial, encoded by SLC25A37 or SLC25A28.
- Hydroxypyruvate [cytosol] ⇌ Hydroxypyruvate [mitochondria]. HMR 8776, no gene assigned.
- CDP [cytosol] → CDP [mitochondria]. HMR 9019, no gene assigned.
- Itaconate [cytosol] ⇌ Itaconate [mitochondria]. HMR 9174, no gene assigned.
- DCMP [mitochondria] ⇌ DCMP [cytosol]. DCMPtm, no gene assigned.
- H+ [inner mitochondrial compartment] → H+ [mitochondria]. Htmi, encoded by SLC25A14 or UCP3 or UCP3 or UCP2 or SLC25A14 or UCP1 or SLC25A27.
- 1-alpha,25-Dihydroxyvitamin D2 [mitochondria] ⇌ 1-alpha,25-Dihydroxyvitamin D2 [cytosol]. 1A25HVITD2tm, no gene assigned.
- Fe2+ [cytosol] + H+ [cytosol] → Fe2+ [mitochondria] + H+ [mitochondria]. Iron (II) transport, no gene assigned.
- Glyoxylate [cytosol] ⇌ Glyoxylate [mitochondria]. Glyoxylate transport, mitochondrial, no gene assigned.
- Glycine betaine [mitochondria] ⇌ Glycine betaine [cytosol]. Glycine betaine transport via diffusion (mitochondria to cytosol), no gene assigned.
- Glycerol 3-phosphate [cytosol] → Glycerol 3-phosphate [mitochondria]. Glycerol 3 phosphate shuttle, no gene assigned.
- Glycerol [cytosol] ⇌ Glycerol [mitochondria]. Glycerol transport, no gene assigned.
- H2O [cytosol] ⇌ H2O [mitochondria]. H2O transport  mitochondrial, encoded by AQP8.
- L-Leucine [cytosol] ⇌ L-Leucine [mitochondria]. Leucine mitochondrial transport, no gene assigned.
- H+ [cytosol] + L-Lactate [cytosol] → H+ [mitochondria] + L-Lactate [mitochondria]. L lactate transport  mitochondrial, encoded by SLC16A1.
- N-Acetyl-L-aspartate [mitochondria] → N-Acetyl-L-aspartate [cytosol]. N-acetyl-L-aspartate transport (mitochondria to cytosol), no gene assigned.
- O2 [cytosol] ⇌ O2 [mitochondria]. O2 transport  diffusion, no gene assigned.
- Phosphatidylethanolamine (homo sapiens) [cytosol] ⇌ Phosphatidylethanolamine (homo sapiens) [mitochondria]. Phosphatidylethanolamine scramblase, no gene assigned.
- ATP [cytosol] + H2O [cytosol] + Phosphatidylethanolamine (homo sapiens) [cytosol] → ADP [cytosol] + H+ [cytosol] + Phosphatidylethanolamine (homo sapiens) [mitochondria] + Phosphate [cytosol]. Phosphatidylethanolamine flippase, encoded by ATP8A1 or ATP10A.
- Propionate (n-C3:0) [cytosol] → Propionate (n-C3:0) [mitochondria]. Propanoate transport, mitochondria, no gene assigned.
- Prgnlone c [cytosol] ⇌ Prgnlone c [mitochondria]. Pregnenolone intracellular transport, no gene assigned.
- H+ [cytosol] + Pyruvate [cytosol] → H+ [mitochondria] + Pyruvate [mitochondria]. Pyruvate mitochondrial transport via proton symport, encoded by SLC16A1.
- Sarcosine [cytosol] → Sarcosine [mitochondria]. Sarcosine transport (mitochondrial), no gene assigned.
- 2 H2O [mitochondria] + Thiamine diphosphate [cytosol] → 2 H2O [cytosol] + Thiamine diphosphate [mitochondria]. Thiamine diphosphate transport in via anion antiport, mitochondria, no gene assigned.
- L-Valine [cytosol] ⇌ L-Valine [mitochondria]. Valine reversible mitochondrial transport, no gene assigned.
- Ammonium [cytosol] ⇌ Ammonium [mitochondria]. NH3 mitochondrial transport, no gene assigned.
- DGMP [mitochondria] → DGMP [cytosol]. Facilitated diffusion, no gene assigned.
- Pantetheine [mitochondria] ⇌ Pantetheine [cytosol]. Facilitated diffusion, no gene assigned.
- 3alpha,7alpha,26-Trihydroxy-5beta-cholestane [mitochondria] ⇌ 3alpha,7alpha,26-Trihydroxy-5beta-cholestane [cytosol]. Postulated transport reaction, no gene assigned.
- L-Tyrosine [cytosol] → L-Tyrosine [mitochondria]. Vesicular transport, no gene assigned.
- 4Alpha-Methylzymosterol + 2 H2O → CO2 + 6 H+ + Zymosterol in the endoplasmic reticulum. Biosynthesis of Steroids Enzyme Catalyzed, no gene assigned.
- L-Methionine [cytosol] → L-Methionine [mitochondria]. Methionine transport, mitochondria, no gene assigned.
- L-Threonine [cytosol] → L-Threonine [mitochondria]. Transport reaction, no gene assigned.
- N-Acetyl-Tyrosine [mitochondria] → N-Acetyl-Tyrosine [cytosol]. Transport of N-Acetyl-Tyrosine into Cytosol, no gene assigned.
- 3-O-methyldopa [cytosol] → 3-O-methyldopa [mitochondria]. Transport of 3-Methoxy-Tyrosine into Mitochondrial, no gene assigned.
- N-Acetylvanilalanine [mitochondria] → N-Acetylvanilalanine [cytosol]. Transport of Acetyl-Vanilalanine, no gene assigned.
- 2-Methyl-3-Hydroxy-Butyrate [mitochondria] → 2-Methyl-3-Hydroxy-Butyrate [cytosol]. Transport of 2-Methyl-3-Hydroxy-Butyrate, Mitochondrial, no gene assigned.
- Indole 3 acetate [cytosol] ⇌ Indole 3 acetate [mitochondria]. Indole 3 acetate mitochondrial transport via diffusion, no gene assigned.
- L-Aspartate [mitochondria] + L-Glutamate [cytosol] + H+ [cytosol] → L-Aspartate [cytosol] + L-Glutamate [mitochondria] + H+ [mitochondria]. Aspartate-glutamate mitochondrial shuttle, encoded by SLC25A12 or SLC25A13.
- 3-Sulfino-L-alanine [mitochondria] + L-Aspartate [cytosol] ⇌ 3-Sulfino-L-alanine [cytosol] + L-Aspartate [mitochondria]. Cysteinesulfinate-aspartate mitochondrial shuttle, encoded by SLC25A13 or SLC25A12.
- L-Glutamate [cytosol] + H+ [cytosol] ⇌ L-Glutamate [mitochondria] + H+ [mitochondria]. Amino acid transporter (glu-L), mitochondrial, encoded by SLC25A18 or SLC25A12 or SLC25A22 or SLC25A13.
- L-Glutamate [mitochondria] + L-Proline [cytosol] → L-Glutamate [cytosol] + L-Proline [mitochondria]. Facilitated diffusion, no gene assigned.
- 3-Sulfino-L-alanine [mitochondria] + L-Glutamate [cytosol] + H+ [cytosol] → 3-Sulfino-L-alanine [cytosol] + L-Glutamate [mitochondria] + H+ [mitochondria]. HMR 3864, encoded by SLC25A13 or SLC25A12.
- L-Citrulline [mitochondria] ⇌ L-Citrulline [cytosol]. Citrulline transport via diffusion, mitochondria, encoded by SLC25A2 or SLC25A15.
- L-Citrulline [cytosol] + H+ [cytosol] + Ornithine [mitochondria] ⇌ L-Citrulline [mitochondria] + H+ [mitochondria] + Ornithine [cytosol]. Ornithine mitochondrial transport exchange with citruline, encoded by SLC25A15 or SLC25A2.
- L-Arginine [cytosol] + L-Citrulline [mitochondria] + H+ [cytosol] → L-Arginine [mitochondria] + L-Citrulline [cytosol] + H+ [mitochondria]. Mitochondrial Carrier (MC) TCDB:2.A.29.19.1, encoded by SLC25A2.
- L-Arginine [mitochondria] + H+ [cytosol] + L-Lysine [cytosol] → L-Arginine [cytosol] + H+ [mitochondria] + L-Lysine [mitochondria]. Mitochondrial Carrier (MC) TCDB:2.A.29.19.1, encoded by SLC25A2.
- L-Arginine [cytosol] + H+ [cytosol] + Ornithine [mitochondria] → L-Arginine [mitochondria] + H+ [mitochondria] + Ornithine [cytosol]. Mitochondrial Carrier (MC) TCDB:2.A.29.19.1, encoded by SLC25A2.
- L-Arginine [mitochondria] + H+ [cytosol] + Ornithine [cytosol] → L-Arginine [cytosol] + H+ [mitochondria] + Ornithine [mitochondria]. Mitochondrial Carrier (MC) TCDB:2.A.29.19.1, encoded by SLC25A2.
- L-Arginine [cytosol] + H+ [cytosol] + L-Histidine [mitochondria] → L-Arginine [mitochondria] + H+ [mitochondria] + L-Histidine [cytosol]. Mitochondrial Carrier (MC) TCDB:2.A.29.19.1, encoded by SLC25A2.
- L-Arginine [cytosol] + H+ [mitochondria] ⇌ L-Arginine [mitochondria] + H+ [cytosol]. Arginine mitochondrial transport via ornithine carrier, encoded by SLC25A2 or SLC25A15.
- L-Arginine [mitochondria] + H+ [cytosol] + L-Histidine [cytosol] → L-Arginine [cytosol] + H+ [mitochondria] + L-Histidine [mitochondria]. Mitochondrial Carrier (MC) TCDB:2.A.29.19.1, encoded by SLC25A2.
- L-Arginine [cytosol] + H+ [cytosol] + L-Lysine [mitochondria] → L-Arginine [mitochondria] + H+ [mitochondria] + L-Lysine [cytosol]. Mitochondrial Carrier (MC) TCDB:2.A.29.19.1, encoded by SLC25A2.
- L-Arginine [mitochondria] + L-Citrulline [cytosol] + H+ [cytosol] → L-Arginine [cytosol] + L-Citrulline [mitochondria] + H+ [mitochondria]. Mitochondrial Carrier (MC) TCDB:2.A.29.19.1, encoded by SLC25A2.
- L-Citrulline [mitochondria] + H+ [cytosol] + Ornithine [cytosol] → L-Citrulline [cytosol] + H+ [mitochondria] + Ornithine [mitochondria]. Mitochondrial Carrier (Mc) Tcdb:2.A.29.19.1, encoded by SLC25A2.
- L-Citrulline [cytosol] + H+ [cytosol] + L-Histidine [mitochondria] → L-Citrulline [mitochondria] + H+ [mitochondria] + L-Histidine [cytosol]. Mitochondrial Carrier (MC) TCDB:2.A.29.19.1, encoded by SLC25A2.
- L-Citrulline [mitochondria] + H+ [cytosol] + L-Lysine [cytosol] → L-Citrulline [cytosol] + H+ [mitochondria] + L-Lysine [mitochondria]. Mitochondrial Carrier (MC) TCDB:2.A.29.19.1, encoded by SLC25A2.
- L-Citrulline [cytosol] + H+ [cytosol] + L-Lysine [mitochondria] → L-Citrulline [mitochondria] + H+ [mitochondria] + L-Lysine [cytosol]. Mitochondrial Carrier (MC) TCDB:2.A.29.19.1, encoded by SLC25A2.
- L-Citrulline [mitochondria] + H+ [cytosol] + L-Histidine [cytosol] → L-Citrulline [cytosol] + H+ [mitochondria] + L-Histidine [mitochondria]. Mitochondrial Carrier (MC) TCDB:2.A.29.19.1, encoded by SLC25A2.
- H+ [cytosol] + L-Histidine [mitochondria] + Ornithine [cytosol] → H+ [mitochondria] + L-Histidine [cytosol] + Ornithine [mitochondria]. Mitochondrial Carrier (MC) TCDB:2.A.29.19.1, encoded by SLC25A2.
- H+ [cytosol] + L-Histidine [cytosol] + Ornithine [mitochondria] → H+ [mitochondria] + L-Histidine [mitochondria] + Ornithine [cytosol]. Mitochondrial Carrier (MC) TCDB:2.A.29.19.1, encoded by SLC25A2.
- H+ [cytosol] + L-Histidine [mitochondria] + L-Lysine [cytosol] → H+ [mitochondria] + L-Histidine [cytosol] + L-Lysine [mitochondria]. Mitochondrial Carrier (MC) TCDB:2.A.29.19.1, encoded by SLC25A2.
- H+ [cytosol] + L-Histidine [cytosol] + L-Lysine [mitochondria] → H+ [mitochondria] + L-Histidine [mitochondria] + L-Lysine [cytosol]. Mitochondrial Carrier (MC) TCDB:2.A.29.19.1, encoded by SLC25A2.
- H+ [cytosol] + L-Histidine [mitochondria] → H+ [mitochondria] + L-Histidine [cytosol]. Mitochondrial Carrier (MC) TCDB:2.A.29.19.1, encoded by SLC25A2.
- H+ [cytosol] + L-Histidine [cytosol] → H+ [mitochondria] + L-Histidine [mitochondria]. Histidine mitochondrial transport via proton symport, encoded by SLC25A2.
- H+ [mitochondria] + L-Lysine [cytosol] ⇌ H+ [cytosol] + L-Lysine [mitochondria]. Lysine mitochondrial transport via ornithine carrier, encoded by SLC25A2 or SLC25A15.
- H+ [cytosol] + L-Lysine [mitochondria] + Ornithine [cytosol] → H+ [mitochondria] + L-Lysine [cytosol] + Ornithine [mitochondria]. Mitochondrial Carrier (MC) TCDB:2.A.29.19.1, encoded by SLC25A2.
- H+ [cytosol] + L-Lysine [cytosol] + Ornithine [mitochondria] → H+ [mitochondria] + L-Lysine [mitochondria] + Ornithine [cytosol]. Mitochondrial Carrier (MC) TCDB:2.A.29.19.1, encoded by SLC25A2.
- H+ [cytosol] + Ornithine [mitochondria] ⇌ H+ [mitochondria] + Ornithine [cytosol]. Ornithine mitochondrial transport via proton antiport, encoded by SLC25A2 or SLC25A15.
- DADP [cytosol] + DCDP [mitochondria] → DADP [mitochondria] + DCDP [cytosol]. DADP transport via dCDP antiport, encoded by SLC25A19.
- DADP [mitochondria] + DUDP [cytosol] → DADP [cytosol] + DUDP [mitochondria]. DUDP transport via dADP antiport, encoded by SLC25A19.
- DADP [cytosol] + DGDP [mitochondria] → DADP [mitochondria] + DGDP [cytosol]. DADP transport via dGDP antiport, encoded by SLC25A19.
- DADP [mitochondria] + DUTP [cytosol] → DADP [cytosol] + DUTP [mitochondria]. DUTP transport via dADP antiport, encoded by SLC25A19.
- ATP [mitochondria] + DADP [cytosol] → ATP [cytosol] + DADP [mitochondria]. DADP transport via ATP antiport, encoded by SLC25A19.
- DADP [mitochondria] + DTTP [cytosol] → DADP [cytosol] + DTTP [mitochondria]. DTTP transport via dADP antiport, encoded by SLC25A19.
- ADP [mitochondria] + DADP [cytosol] → ADP [cytosol] + DADP [mitochondria]. DADP transport via ADP antiport, encoded by SLC25A19.
- DADP [mitochondria] + DGTP [cytosol] → DADP [cytosol] + DGTP [mitochondria]. DGTP transport via dADP antiport, encoded by SLC25A19.
- DADP [mitochondria] + DTDP [cytosol] → DADP [cytosol] + DTDP [mitochondria]. DTDP transport via dADP antiport, encoded by SLC25A19.
- DTDP [mitochondria] + DUDP [cytosol] → DTDP [cytosol] + DUDP [mitochondria]. DUDP transport via dTDP antiport, encoded by SLC25A19.
- ATP [mitochondria] + DTDP [cytosol] → ATP [cytosol] + DTDP [mitochondria]. DTDP transport via ATP antiport, encoded by SLC25A19.
- DTDP [mitochondria] + DUTP [cytosol] → DTDP [cytosol] + DUTP [mitochondria]. DUTP transport via dTDP antiport, encoded by SLC25A19.
- ADP [mitochondria] + DTDP [cytosol] → ADP [cytosol] + DTDP [mitochondria]. DTDP transport via ADP antiport, encoded by SLC25A19.
- DATP [cytosol] + DTDP [mitochondria] → DATP [mitochondria] + DTDP [cytosol]. DATP transport via dTDP antiport, encoded by SLC25A19.
- DCDP [mitochondria] + DTDP [cytosol] → DCDP [cytosol] + DTDP [mitochondria]. DTDP transport via dCDP antiport, encoded by SLC25A19.
- DCDP [cytosol] + DGDP [mitochondria] → DCDP [mitochondria] + DGDP [cytosol]. DCDP transport via dGDP antiport, encoded by SLC25A19.
- DCDP [mitochondria] + DUDP [cytosol] → DCDP [cytosol] + DUDP [mitochondria]. DUDP transport via dCDP antiport, encoded by SLC25A19.
- ADP [mitochondria] + DCDP [cytosol] → ADP [cytosol] + DCDP [mitochondria]. DCDP transport via ADP antiport, encoded by SLC25A19.
- DCDP [mitochondria] + DTTP [cytosol] → DCDP [cytosol] + DTTP [mitochondria]. DTTP transport via dCDP antiport, encoded by SLC25A19.
- ATP [mitochondria] + DCDP [cytosol] → ATP [cytosol] + DCDP [mitochondria]. DCDP transport via ATP antiport, encoded by SLC25A19.
- DCDP [mitochondria] + DGTP [cytosol] → DCDP [cytosol] + DGTP [mitochondria]. DGTP transport via dCDP antiport, encoded by SLC25A19.
- DATP [cytosol] + DCDP [mitochondria] → DATP [mitochondria] + DCDP [cytosol]. DATP transport via dCDP antiport, encoded by SLC25A19.
- DCDP [mitochondria] + DUTP [cytosol] → DCDP [cytosol] + DUTP [mitochondria]. DUTP transport via dCDP antiport, encoded by SLC25A19.
- DUDP [mitochondria] + DUTP [cytosol] → DUDP [cytosol] + DUTP [mitochondria]. DUTP transport via dUDP antiport, encoded by SLC25A19.
- DGDP [mitochondria] + DUDP [cytosol] → DGDP [cytosol] + DUDP [mitochondria]. DUDP transport via dGDP antiport, encoded by SLC25A19.
- ATP [mitochondria] + DGDP [cytosol] → ATP [cytosol] + DGDP [mitochondria]. DGDP transport via ATP antiport, encoded by SLC25A19.
- DGDP [mitochondria] + DUTP [cytosol] → DGDP [cytosol] + DUTP [mitochondria]. DUTP transport via dGDP antiport, encoded by SLC25A19.
- ADP [mitochondria] + DGDP [cytosol] → ADP [cytosol] + DGDP [mitochondria]. Mitochondrial Carrier (MC) TCDB:2.A.29.16.1, encoded by SLC25A19.
- DGDP [mitochondria] + DGTP [cytosol] → DGDP [cytosol] + DGTP [mitochondria]. DGTP transport via dGDP antiport, encoded by SLC25A19.
- DATP [cytosol] + DGDP [mitochondria] → DATP [mitochondria] + DGDP [cytosol]. DATP transport via dGDP antiport, encoded by SLC25A19.
- DGDP [mitochondria] + DTDP [cytosol] → DGDP [cytosol] + DTDP [mitochondria]. DTDP transport via dGTP antiport, encoded by SLC25A19.
- DGTP [cytosol] + DTDP [mitochondria] → DGTP [mitochondria] + DTDP [cytosol]. DGTP transport via dTDP antiport, encoded by SLC25A19.
- DTDP [mitochondria] + DTTP [cytosol] → DTDP [cytosol] + DTTP [mitochondria]. Deoxynucleotide carrier (dttp), mitochondrial, encoded by SLC25A19.
- DGDP [mitochondria] + DTTP [cytosol] → DGDP [cytosol] + DTTP [mitochondria]. DTTP transport via dGDP antiport, encoded by SLC25A19.
- DGTP [cytosol] + DUDP [mitochondria] → DGTP [mitochondria] + DUDP [cytosol]. DGTP transport via dUDP antiport, encoded by SLC25A19.
- ADP [mitochondria] + DUDP [cytosol] → ADP [cytosol] + DUDP [mitochondria]. DUDP transport via ADP antiport, encoded by SLC25A19.
- DTTP [cytosol] + DUDP [mitochondria] → DTTP [mitochondria] + DUDP [cytosol]. DTTP transport via dUDP antiport, encoded by SLC25A19.
- ATP [mitochondria] + DUDP [cytosol] → ATP [cytosol] + DUDP [mitochondria]. DUDP transport via ATP antiport, encoded by SLC25A19.
- DATP [cytosol] + DUDP [mitochondria] → DATP [mitochondria] + DUDP [cytosol]. DATP transport via dUDP antiport, encoded by SLC25A19.
- DADP [mitochondria] + DATP [cytosol] → DADP [cytosol] + DATP [mitochondria]. Deoxynucleotide carrier (datp), mitochondrial, encoded by SLC25A19.
- 2-Oxobutanoate [cytosol] + H+ [cytosol] → 2-Oxobutanoate [mitochondria] + H+ [mitochondria]. TCDB:2.A.1.13.5 TCDB:2.A.1.13.1, encoded by SLC16A7 or SLC16A1.
- 2-Oxobutanoate [mitochondria] + H+ [cytosol] → 2-Oxobutanoate [cytosol] + H+ [mitochondria]. TCDB:2.A.1.13.5 TCDB:2.A.1.13.1, encoded by SLC16A7 or SLC16A1.
- H+ [cytosol] + L-Phenylalanine [cytosol] → H+ [mitochondria] + L-Phenylalanine [mitochondria]. Phenylalanine mitochondrial transport via proton symport, no gene assigned.
- H+ [cytosol] + L-Phenylalanine [mitochondria] → H+ [mitochondria] + L-Phenylalanine [cytosol]. Transport reaction, no gene assigned.